# Microbial metabolism in diverse environments - Nicrophorus vespilloides (burying beetle)
KEGG pathway nvl01120
Organism: Nicrophorus vespilloides (burying beetle) (Eukaryotes > Animals > Insects > Coleoptera)
The steps and any description are KEGG's general ones. This genome's genes are matched to them by orthology.
Class: Pathway map

## Pentose phosphate pathway (Pentose phosphate cycle) (module M00004, complete in this genome)
Step 1: beta-D-Glucose 6-phosphate <=> D-Glucono-1,5-lactone 6-phosphate. beta-D-Glucose 6-phosphate + NADP+ <=> D-Glucono-1,5-lactone 6-phosphate + NADPH + H+ (R02736, EC 1.1.1.363, 1.1.1.49). Catalysed by glucose-6-phosphate 1-dehydrogenase: Zw (108556605). Alternatively: beta-D-Glucose 6-phosphate + NAD+ <=> D-Glucono-1,5-lactone 6-phosphate + NADH + H+ (R10907, EC 1.1.1.363). Catalysed by glucose-6-phosphate 1-dehydrogenase: Zw.
Step 2: D-Glucono-1,5-lactone 6-phosphate <=> 6-Phospho-D-gluconate. D-Glucono-1,5-lactone 6-phosphate + H2O <=> 6-Phospho-D-gluconate (R02035, EC 3.1.1.31). Catalysed by 6-phosphogluconolactonase: 108558227.
Step 3: 6-Phospho-D-gluconate <=> D-Ribulose 5-phosphate. 6-Phospho-D-gluconate + NADP+ <=> D-Ribulose 5-phosphate + CO2 + NADPH + H+ (R01528, EC 1.1.1.44). Catalysed by 6-phosphogluconate dehydrogenase: 108562864. Alternatively: 6-Phospho-D-gluconate + NAD+ <=> D-Ribulose 5-phosphate + CO2 + NADH + H+ (R10221, EC 1.1.1.343). Catalysed by 6-phosphogluconate dehydrogenase: 108562864.
Step 4: D-Ribulose 5-phosphate <=> D-Xylulose 5-phosphate (R01529, EC 5.1.3.1). Catalysed by ribulose-phosphate 3-epimerase: Rpe (108562179).
Step 5: From the product of step 3: D-Ribulose 5-phosphate <=> D-Ribose 5-phosphate. D-Ribose 5-phosphate <=> D-Ribulose 5-phosphate (R01056, EC 5.3.1.6). Catalysed by ribose 5-phosphate isomerase A: 108564124.
Step 6: D-Ribose 5-phosphate + D-Xylulose 5-phosphate <=> Sedoheptulose 7-phosphate + D-Glyceraldehyde 3-phosphate. Sedoheptulose 7-phosphate + D-Glyceraldehyde 3-phosphate <=> D-Ribose 5-phosphate + D-Xylulose 5-phosphate (R01641, EC 2.2.1.1). Catalysed by transketolase: 108566694.
Step 7: Sedoheptulose 7-phosphate + D-Glyceraldehyde 3-phosphate <=> D-Erythrose 4-phosphate + D-Fructose 6-phosphate (R08575, EC 2.2.1.2). Catalysed by transaldolase: 108559888.
Step 8: D-Erythrose 4-phosphate + D-Xylulose 5-phosphate <=> D-Fructose 6-phosphate + D-Glyceraldehyde 3-phosphate. D-Fructose 6-phosphate + D-Glyceraldehyde 3-phosphate <=> D-Erythrose 4-phosphate + D-Xylulose 5-phosphate (R01067, EC 2.2.1.1). Catalysed by transketolase: 108566694.
Step 9: D-Fructose 6-phosphate <=> alpha-D-Glucose 6-phosphate. alpha-D-Glucose 6-phosphate <=> D-Fructose 6-phosphate (R13199, EC 5.3.1.9). Catalysed by glucose-6-phosphate isomerase: 108560524.
Step 10: alpha-D-Glucose 6-phosphate <=> beta-D-Glucose 6-phosphate (R02739, EC 5.1.3.15, 5.3.1.9). Catalysed by glucose-6-phosphate 1-epimerase: 108565313; glucose-6-phosphate isomerase: 108560524.

## Reductive pentose phosphate cycle (Calvin cycle) (module M00165, partly present)
Step 1: CO2 + D-Ribulose 1,5-bisphosphate <=> 3-Phospho-D-glycerate. Reaction R00024. No gene is listed for this step.
Step 2: 3-Phospho-D-glycerate <=> 3-Phospho-D-glyceroyl phosphate. ATP + 3-Phospho-D-glycerate <=> ADP + 3-Phospho-D-glyceroyl phosphate (R01512, EC 2.7.2.3). Catalysed by phosphoglycerate kinase: 108559231, 108565971.
Step 3: 3-Phospho-D-glyceroyl phosphate <=> D-Glyceraldehyde 3-phosphate. D-Glyceraldehyde 3-phosphate + Orthophosphate + NAD+ <=> 3-Phospho-D-glyceroyl phosphate + NADH + H+ (R01061, EC 1.2.1.12). Catalysed by glyceraldehyde 3-phosphate dehydrogenase (phosphorylating): 108556685, 108564968.
Step 4: D-Glyceraldehyde 3-phosphate <=> Glycerone phosphate (R01015, EC 5.3.1.1). Catalysed by triosephosphate isomerase (TIM): Tpi (108565158).
Step 5: D-Glyceraldehyde 3-phosphate + Glycerone phosphate <=> D-Fructose 1,6-bisphosphate. D-Fructose 1,6-bisphosphate <=> Glycerone phosphate + D-Glyceraldehyde 3-phosphate (R01068, EC 4.1.2.13). Catalysed by fructose-bisphosphate aldolase, class I: 108568540.
Step 6: D-Fructose 1,6-bisphosphate <=> D-Fructose 6-phosphate. D-Fructose 1,6-bisphosphate + H2O <=> D-Fructose 6-phosphate + Orthophosphate (R00762, EC 3.1.3.11). Catalysed by fructose-1,6-bisphosphatase I: 108558366.
Step 7: D-Fructose 6-phosphate + D-Glyceraldehyde 3-phosphate <=> D-Erythrose 4-phosphate + D-Xylulose 5-phosphate. Reaction R01067 (108566694), as in step 8 of module M00004.
Step 8: D-Erythrose 4-phosphate + Glycerone phosphate <=> Sedoheptulose 1,7-bisphosphate. Sedoheptulose 1,7-bisphosphate <=> Glycerone phosphate + D-Erythrose 4-phosphate (R01829, EC 4.1.2.13). Catalysed by fructose-bisphosphate aldolase, class I: 108568540.
Step 9: From the product of step 7: D-Erythrose 4-phosphate + D-Fructose 6-phosphate <=> Sedoheptulose 7-phosphate + D-Glyceraldehyde 3-phosphate. Reaction R08575 (108559888), as in step 7 of module M00004.
Step 10: From the product of step 8: Sedoheptulose 1,7-bisphosphate <=> Sedoheptulose 7-phosphate. Reaction R01845. No gene is listed for this step.
Step 11: Sedoheptulose 7-phosphate + D-Glyceraldehyde 3-phosphate <=> D-Ribose 5-phosphate + D-Xylulose 5-phosphate. Reaction R01641 (108566694), as in step 6 of module M00004.
Step 12: D-Ribose 5-phosphate <=> D-Ribulose 5-phosphate. Reaction R01056 (108564124), as in step 5 of module M00004.
Step 13: From the product of step 11: D-Xylulose 5-phosphate <=> D-Ribulose 5-phosphate. Reaction R01529 (Rpe), as in step 4 of module M00004.
Step 14: D-Ribulose 5-phosphate <=> D-Ribulose 1,5-bisphosphate. Reaction R01523. No gene is listed for this step.

## Further reactions
- Acetyl-CoA <=> Malonyl-CoA. ATP + Acetyl-CoA + HCO3- <=> ADP + Orthophosphate + Malonyl-CoA (R00742, EC 6.4.1.2). Catalysed by acetyl-CoA carboxylase / biotin carboxylase 1: 108565193.
- 3-Hydroxypropionyl-CoA <=> Propenoyl-CoA. 3-Hydroxypropionyl-CoA <=> Propenoyl-CoA + H2O (R03045, EC 4.2.1.17). Catalysed by enoyl-CoA hydratase: Echs1 (108560585); enoyl-CoA hydratase / long-chain 3-hydroxyacyl-CoA dehydrogenase: Mtpalpha (108558831).
- Propanoyl-CoA <=> (S)-Methylmalonyl-CoA. ATP + Propanoyl-CoA + HCO3- <=> ADP + Orthophosphate + (S)-Methylmalonyl-CoA (R01859, EC 6.4.1.3). Catalysed by propionyl-CoA carboxylase alpha subunit: 108561593; propionyl-CoA carboxylase beta subunit: 108568613.
- Succinate <=> Fumarate. Quinone + Succinate <=> Hydroquinone + Fumarate (R02164, EC 1.3.5.1). Catalysed by succinate dehydrogenase (ubiquinone) flavoprotein subunit: SdhA (108560967); succinate dehydrogenase (ubiquinone) iron-sulfur subunit: SdhB (108559005); succinate dehydrogenase (ubiquinone) cytochrome b560 subunit: 108559531; succinate dehydrogenase (ubiquinone) membrane anchor subunit: 108556564, 108556565.
- Fumarate <=> (S)-Malate. (S)-Malate <=> Fumarate + H2O (R01082, EC 4.2.1.2). Catalysed by fumarate hydratase, class II: 108564789, 108565178.
- Crotonoyl-CoA <=> (S)-3-Hydroxybutanoyl-CoA. (S)-3-Hydroxybutanoyl-CoA <=> Crotonoyl-CoA + H2O (R03026, EC 4.2.1.17). Catalysed by enoyl-CoA hydratase: Echs1; enoyl-CoA hydratase / long-chain 3-hydroxyacyl-CoA dehydrogenase: Mtpalpha.
- (S)-3-Hydroxybutanoyl-CoA <=> Acetoacetyl-CoA. (S)-3-Hydroxybutanoyl-CoA + NAD+ <=> Acetoacetyl-CoA + NADH + H+ (R01975, EC 1.1.1.35). Catalysed by 3-hydroxyacyl-CoA dehydrogenase: 108563366.
- Acetoacetyl-CoA <=> Acetyl-CoA. 2 Acetyl-CoA <=> CoA + Acetoacetyl-CoA (R00238, EC 2.3.1.9). Catalysed by acetyl-CoA C-acetyltransferase: Acat2 (108567589), Acat1 (108568143).
- Pyruvate <=> Oxaloacetate. ATP + Pyruvate + HCO3- <=> ADP + Orthophosphate + Oxaloacetate (R00344, EC 6.4.1.1). Catalysed by pyruvate carboxylase: 108558603.
- Oxaloacetate <=> (S)-Malate. (S)-Malate + NAD+ <=> Oxaloacetate + NADH + H+ (R00342, EC 1.1.1.37). Catalysed by malate dehydrogenase: Mdh1 (108556428); malate dehydrogenase: Mdh2 (108563167).
- 2-Oxoglutarate <=> Isocitrate. Isocitrate + NADP+ <=> 2-Oxoglutarate + CO2 + NADPH + H+ (R00267, EC 1.1.1.42). Catalysed by isocitrate dehydrogenase: 108556925, Idh (108561716), 108566445.
- Isocitrate <=> cis-Aconitate. Isocitrate <=> cis-Aconitate + H2O (R01900, EC 4.2.1.3). Catalysed by aconitate hydratase: 108559466, 108562873.
- cis-Aconitate <=> Citrate. Citrate <=> cis-Aconitate + H2O (R01325, EC 4.2.1.3). Catalysed by aconitate hydratase: 108559466, 108562873.
- Citrate <=> Acetyl-CoA. ATP + Citrate + CoA <=> ADP + Orthophosphate + Acetyl-CoA + Oxaloacetate (R00352, EC 2.3.3.8). Catalysed by ATP citrate (pro-S)-lyase: 108569619.
- Oxaloacetate + Acetyl-CoA <=> Citrate. Citrate + CoA <=> Acetyl-CoA + H2O + Oxaloacetate (R00351, EC 2.3.3.1). Catalysed by citrate synthase: 108566103, 108568691.
- Isocitrate <=> Oxalosuccinate. Isocitrate + NADP+ <=> Oxalosuccinate + NADPH + H+ (R01899, EC 1.1.1.42). Catalysed by isocitrate dehydrogenase: 108556925, Idh, 108566445.
- Oxalosuccinate <=> 2-Oxoglutarate. Oxalosuccinate <=> 2-Oxoglutarate + CO2 (R00268, EC 1.1.1.42). Catalysed by isocitrate dehydrogenase: 108556925, Idh, 108566445.
- 2-Oxoglutarate <=> L-Glutamate. L-Glutamate + NADP+ + H2O <=> 2-Oxoglutarate + Ammonia + NADPH + H+ (R00248, EC 1.4.1.3). Catalysed by glutamate dehydrogenase (NAD(P)+): Gdh (108563375), 108564081.
- Glutaryl-CoA <=> Crotonoyl-CoA. Glutaryl-CoA + Electron-transferring flavoprotein <=> Crotonoyl-CoA + Reduced electron-transferring flavoprotein + CO2 (R02488, EC 1.3.8.6). Catalysed by glutaryl-CoA dehydrogenase: 108559954.
- L-2-Aminoadipate <=> 2-Oxoadipate. L-2-Aminoadipate + 2-Oxoglutarate <=> 2-Oxoadipate + L-Glutamate (R01939, EC 2.6.1.39). Catalysed by kynurenine/2-aminoadipate aminotransferase: 108561682.
- Glycine <=> L-Serine. 5,10-Methylenetetrahydrofolate + Glycine + H2O <=> Tetrahydrofolate + L-Serine (R00945, EC 2.1.2.1). Catalysed by glycine hydroxymethyltransferase: Shmt (108566733).
- L-Serine <=> Hydroxypyruvate. L-Serine + Glyoxylate <=> Hydroxypyruvate + Glycine (R00588, EC 2.6.1.45). Catalysed by alanine-glyoxylate transaminase / serine-glyoxylate transaminase / serine-pyruvate transaminase: 108559045, 108564886.
- Hydroxypyruvate <=> D-Glycerate. D-Glycerate + NAD+ <=> Hydroxypyruvate + NADH + H+ (R01388, EC 1.1.1.81). Catalysed by glyoxylate/hydroxypyruvate reductase: 108564184, 108569071.
- D-Glycerate <=> 2-Phospho-D-glycerate. D-Glycerate + ATP <=> 2-Phospho-D-glycerate + ADP (R08572, EC 2.7.1.165). Catalysed by glycerate 2-kinase: 108565465.
- 2-Phospho-D-glycerate <=> Phosphoenolpyruvate. 2-Phospho-D-glycerate <=> Phosphoenolpyruvate + H2O (R00658, EC 4.2.1.11). Catalysed by enolase 1/2/3: Eno (108563925).
- 5-Carboxy-2-pentenoyl-CoA <=> (3S)-3-Hydroxyadipyl-CoA. 5-Carboxy-2-pentenoyl-CoA + H2O <=> (3S)-3-Hydroxyadipyl-CoA (R06942, EC 4.2.1.17). Catalysed by enoyl-CoA hydratase: Echs1; enoyl-CoA hydratase / long-chain 3-hydroxyacyl-CoA dehydrogenase: Mtpalpha.
- (3S)-3-Hydroxyadipyl-CoA <=> 3-Oxoadipyl-CoA. (3S)-3-Hydroxyadipyl-CoA + NAD+ <=> 3-Oxoadipyl-CoA + NADH + H+ (R06941, EC 1.1.1.35). Catalysed by 3-hydroxyacyl-CoA dehydrogenase: 108563366.
- Oxaloacetate <=> L-Aspartate. L-Aspartate + 2-Oxoglutarate <=> Oxaloacetate + L-Glutamate (R00355, EC 2.6.1.1). Catalysed by aspartate aminotransferase, cytoplasmic: Got1 (108563539); aspartate aminotransferase, mitochondrial: Got2 (108565535).
- Pyruvate <=> L-Alanine. L-Alanine + 2-Oxoglutarate <=> Pyruvate + L-Glutamate (R00258, EC 2.6.1.2). Catalysed by alanine transaminase: 108560415.
- Acetate <=> Acetyl-CoA. ATP + Acetate + CoA <=> AMP + Diphosphate + Acetyl-CoA (R00235, EC 6.2.1.1). Catalysed by acetyl-CoA synthetase: AcCoAS (108556600), 108569981.
- Formate + Tetrahydrofolate <=> 10-Formyltetrahydrofolate. Tetrahydrofolate + Formate + ATP <=> ADP + Orthophosphate + 10-Formyltetrahydrofolate (R00943, EC 6.3.4.3). Catalysed by methylenetetrahydrofolate dehydrogenase (NADP+) / methenyltetrahydrofolate cyclohydrolase / formyltetrahydrofolate synthetase: pug (108563026).
- 10-Formyltetrahydrofolate <=> 5,10-Methenyltetrahydrofolate. 5,10-Methenyltetrahydrofolate + H2O <=> 10-Formyltetrahydrofolate + H+ (R01655, EC 3.5.4.9). Catalysed by methylenetetrahydrofolate dehydrogenase (NADP+) / methenyltetrahydrofolate cyclohydrolase / formyltetrahydrofolate synthetase: pug.
- 5,10-Methenyltetrahydrofolate <=> 5,10-Methylenetetrahydrofolate. 5,10-Methylenetetrahydrofolate + NADP+ <=> 5,10-Methenyltetrahydrofolate + NADPH (R01220, EC 1.5.1.5). Catalysed by methylenetetrahydrofolate dehydrogenase (NADP+) / methenyltetrahydrofolate cyclohydrolase / formyltetrahydrofolate synthetase: pug.
- (2R)-3-Sulfolactate <=> 3-Sulfopyruvate. (2R)-3-Sulfolactate + NAD+ <=> 3-Sulfopyruvate + NADH + H+ (R07136, EC 1.1.1.37). Catalysed by malate dehydrogenase: Mdh1; malate dehydrogenase: Mdh2.
- 3-Oxopropanoate <=> Acetyl-CoA. 3-Oxopropanoate + CoA + NAD+ <=> Acetyl-CoA + CO2 + NADH + H+ (R00705, EC 1.2.1.18, 1.2.1.27). Catalysed by malonate-semialdehyde dehydrogenase (acetylating) / methylmalonate-semialdehyde dehydrogenase: 108567171.
- 3-Oxopropanoate <=> Acetyl-CoA. 3-Oxopropanoate + CoA + NADP+ <=> Acetyl-CoA + CO2 + NADPH + H+ (R00706, EC 1.2.1.18). Catalysed by malonate-semialdehyde dehydrogenase (acetylating) / methylmalonate-semialdehyde dehydrogenase: 108567171.
- D-Fructose 6-phosphate <=> D-Fructose 1,6-bisphosphate. ATP + D-Fructose 6-phosphate <=> ADP + D-Fructose 1,6-bisphosphate (R00756, EC 2.7.1.11). Catalysed by 6-phosphofructokinase 1: 108565734.
- (S)-Malate <=> Pyruvate + CO2. (S)-Malate + NADP+ <=> Pyruvate + CO2 + NADPH + H+ (R00216, EC 1.1.1.40). Catalysed by malate dehydrogenase (oxaloacetate-decarboxylating)(NADP+): 108558589, Men-b (108558592).
- Sulfate <=> Adenylyl sulfate. ATP + Sulfate <=> Diphosphate + Adenylyl sulfate (R00529, EC 2.7.7.4). Catalysed by 3'-phosphoadenosine 5'-phosphosulfate synthase: 108565339, 108569427.
- Adenylyl sulfate <=> 3'-Phosphoadenylyl sulfate. ATP + Adenylyl sulfate <=> ADP + 3'-Phosphoadenylyl sulfate (R00509, EC 2.7.1.25). Catalysed by 3'-phosphoadenosine 5'-phosphosulfate synthase: 108565339, 108569427.
- Acetaldehyde <=> Acetate. Acetaldehyde + NAD+ + H2O <=> Acetate + NADH + H+ (R00710, EC 1.2.1.3). Catalysed by aldehyde dehydrogenase (NAD+): 108566612, 108566979, 108569720; aldehyde dehydrogenase family 7 member A1: Aldh7A1 (108564650).
- Glycolate <=> Glyoxylate. Glycolate + NADP+ <=> Glyoxylate + NADPH + H+ (R00465, EC 1.1.1.79). Catalysed by glyoxylate/hydroxypyruvate reductase: 108564184, 108569071.
- Glycolate <=> Glyoxylate. Glycolate + Oxygen <=> Glyoxylate + Hydrogen peroxide (R00475, EC 1.1.3.15). Catalysed by (S)-2-hydroxy-acid oxidase: 108556914.
- 3-Hydroxypropanoate <=> 3-Oxopropanoate. 3-Hydroxypropanoate + NAD+ <=> 3-Oxopropanoate + NADH + H+ (R01608, EC 1.1.1.59). Catalysed by 3-hydroxyisobutyrate/3-hydroxypropionate dehydrogenase: 108562456.
- Succinate <=> Succinyl-CoA. ITP + Succinate + CoA <=> IDP + Orthophosphate + Succinyl-CoA (R00727, EC 6.2.1.4). Catalysed by succinyl-CoA synthetase alpha subunit: 108561768, 108562494; succinyl-CoA synthetase beta subunit: ScsbetaG (108557672), ScsbetaA (108569294).
- Fumarate + Acetoacetate <=> 4-Fumarylacetoacetate. Acetoacetate + Fumarate <=> 4-Fumarylacetoacetate + H2O (R01364, EC 3.7.1.2). Catalysed by fumarylacetoacetase: Faa (108569528).
- Pyruvate <=> Phosphoenolpyruvate. ATP + Pyruvate <=> ADP + Phosphoenolpyruvate (R00200, EC 2.7.1.40). Catalysed by pyruvate kinase: 108560350, 108565923.
- Pyruvate <=> Acetyl-CoA. Pyruvate + CoA + NAD+ <=> Acetyl-CoA + CO2 + NADH + H+ (R00209, EC 1.2.1.104). Catalysed by pyruvate dehydrogenase E1 component subunit alpha: 108557410, 108559710; pyruvate dehydrogenase E1 component subunit beta: Pdhb (108556999); dihydrolipoyl dehydrogenase: 108561058; pyruvate dehydrogenase E2 component (dihydrolipoyllysine-residue acetyltransferase): muc (108566285).
- Succinate semialdehyde <=> Succinate. Succinate semialdehyde + NAD+ + H2O <=> Succinate + NADH + H+ (R00713, EC 1.2.1.24). Catalysed by succinate-semialdehyde dehydrogenase: Ssadh (108567416).
- Oxaloacetate <=> Phosphoenolpyruvate. GTP + Oxaloacetate <=> GDP + Phosphoenolpyruvate + CO2 (R00431, EC 4.1.1.32). Catalysed by phosphoenolpyruvate carboxykinase (GTP): 108558967.
- Oxaloacetate <=> Phosphoenolpyruvate. ITP + Oxaloacetate <=> IDP + Phosphoenolpyruvate + CO2 (R00726, EC 4.1.1.32). Catalysed by phosphoenolpyruvate carboxykinase (GTP): 108558967.
- L-Glutamate <=> L-Glutamine. 2 L-Glutamate + NAD+ <=> L-Glutamine + 2-Oxoglutarate + NADH + H+ (R00093, EC 1.4.1.14). Catalysed by glutamate synthase (NADH): 108563867.
- L-Glutamate <=> 2-Oxoglutarate. L-Glutamate + NAD+ + H2O <=> 2-Oxoglutarate + Ammonia + NADH + H+ (R00243, EC 1.4.1.3). Catalysed by glutamate dehydrogenase (NAD(P)+): Gdh, 108564081.
- 2-Oxoglutarate <=> Succinyl-CoA. 2-Oxoglutarate + CoA + NAD+ <=> Succinyl-CoA + CO2 + NADH + H+ (R08549, EC 1.2.1.105). Catalysed by 2-oxoglutarate dehydrogenase E1 component: Nc73EF (108568053); dihydrolipoyl dehydrogenase: 108561058; 2-oxoglutarate dehydrogenase E2 component (dihydrolipoamide succinyltransferase): 108563032.
- L-Glutamate <=> 4-Aminobutanoate. L-Glutamate <=> 4-Aminobutanoate + CO2 (R00261, EC 4.1.1.15). Catalysed by glutamate decarboxylase: 108569524.
- 4-Aminobutanoate <=> Succinate semialdehyde. 4-Aminobutanoate + 2-Oxoglutarate <=> Succinate semialdehyde + L-Glutamate (R01648, EC 2.6.1.19). Catalysed by 4-aminobutyrate aminotransferase / (S)-3-amino-2-methylpropionate transaminase: 108563044.
- L-Glutamate <=> L-Glutamyl-tRNA(Glu). tRNA(Glu) + L-Glutamate + ATP <=> L-Glutamyl-tRNA(Glu) + Diphosphate + AMP (R05578, EC 6.1.1.17). Catalysed by glutamyl-tRNA synthetase: GluRS-m (108560688); bifunctional glutamyl/prolyl-tRNA synthetase: 108560530.
- Porphobilinogen <=> Hydroxymethylbilane. 4 Porphobilinogen + H2O <=> Hydroxymethylbilane + 4 Ammonia (R00084, EC 2.5.1.61). Catalysed by hydroxymethylbilane synthase: l(3)02640 (108558839).
- Hydroxymethylbilane <=> Uroporphyrinogen III. Hydroxymethylbilane <=> Uroporphyrinogen III + H2O (R03165, EC 4.2.1.75). Catalysed by uroporphyrinogen-III synthase: 108563927.
- Isocitrate <=> 2-Oxoglutarate. Isocitrate + NAD+ <=> 2-Oxoglutarate + CO2 + NADH + H+ (R00709, EC 1.1.1.41). Catalysed by isocitrate dehydrogenase (NAD+): 108556606, Idh3b (108557519), 108564905, Idh3a (108565119).
- 3-Phospho-D-glycerate <=> 3-Phosphonooxypyruvate. 3-Phospho-D-glycerate + NAD+ <=> 3-Phosphonooxypyruvate + NADH + H+ (R01513, EC 1.1.1.95). Catalysed by D-3-phosphoglycerate dehydrogenase / 2-oxoglutarate reductase: 108569184.
- D-Ribose 5-phosphate <=> 5-Phospho-alpha-D-ribose 1-diphosphate. ATP + D-Ribose 5-phosphate <=> AMP + 5-Phospho-alpha-D-ribose 1-diphosphate (R01049, EC 2.7.6.1). Catalysed by ribose-phosphate pyrophosphokinase: Prps (108560593).
- L-2-Aminoadipate 6-semialdehyde <=> L-2-Aminoadipate. L-2-Aminoadipate 6-semialdehyde + NAD+ + H2O <=> L-2-Aminoadipate + NADH + H+ (R03102, EC 1.2.1.31). Catalysed by aldehyde dehydrogenase family 7 member A1: Aldh7A1.
- L-2-Aminoadipate 6-semialdehyde <=> L-2-Aminoadipate. L-2-Aminoadipate 6-semialdehyde + NADP+ + H2O <=> L-2-Aminoadipate + NADPH + H+ (R03103, EC 1.2.1.31). Catalysed by aldehyde dehydrogenase family 7 member A1: Aldh7A1.
- L-Serine <=> 5,10-Methylenetetrahydromethanopterin. L-Serine + 5,6,7,8-Tetrahydromethanopterin <=> 5,10-Methylenetetrahydromethanopterin + Glycine + H2O (R09099, EC 2.1.2.1). Catalysed by glycine hydroxymethyltransferase: Shmt.
- 2-Phospho-D-glycerate <=> 3-Phospho-D-glycerate (R01518, EC 5.4.2.11). Catalysed by 2,3-bisphosphoglycerate-dependent phosphoglycerate mutase: 108563121, 108564259.
- alpha-D-Glucose 6-phosphate <=> beta-D-Fructose 6-phosphate (R02740, EC 5.3.1.9). Catalysed by glucose-6-phosphate isomerase: 108560524.
- Homogentisate <=> 4-Maleylacetoacetate. Homogentisate + Oxygen <=> 4-Maleylacetoacetate (R02519, EC 1.13.11.5). Catalysed by homogentisate 1,2-dioxygenase: 108568415.
- 4-Maleylacetoacetate <=> 4-Fumarylacetoacetate (R03181, EC 5.2.1.2). Catalysed by maleylacetoacetate isomerase: 108557250.
- 3-Fumarylpyruvate <=> Fumarate + Pyruvate. 3-Fumarylpyruvate + H2O <=> Fumarate + Pyruvate (R01085, EC 3.7.1.5). Catalysed by acylpyruvate hydrolase: 108565281.
- S-(Hydroxymethyl)glutathione <=> S-Formylglutathione. S-(Hydroxymethyl)glutathione + NAD+ <=> S-Formylglutathione + NADH + H+ (R06983, EC 1.1.1.284). Catalysed by S-(hydroxymethyl)glutathione dehydrogenase / alcohol dehydrogenase: Fdh (108557853).
- S-Formylglutathione <=> Formate. S-Formylglutathione + H2O <=> Formate + Glutathione (R00527, EC 3.1.2.12). Catalysed by S-formylglutathione hydrolase: 108563527.
- Xanthine <=> Urate. Xanthine + NAD+ + H2O <=> Urate + NADH + H+ (R02103, EC 1.17.1.4). Catalysed by xanthine dehydrogenase/oxidase: ry (108556639), 108558270, 108564547.
- Urate <=> 5-Hydroxyisourate. Urate + Oxygen + H2O <=> 5-Hydroxyisourate + Hydrogen peroxide (R02106, EC 1.7.3.3). Catalysed by urate oxidase: 108565014.
- (S)-Allantoin <=> Allantoate. (S)-Allantoin + H2O <=> Allantoate (R02425, EC 3.5.2.5). Catalysed by allantoinase: 108563045.
- Ammonia <=> L-Glutamine. ATP + L-Glutamate + Ammonia <=> ADP + Orthophosphate + L-Glutamine (R00253, EC 6.3.1.2). Catalysed by glutamine synthetase: Gs2 (108560816), 108566707.
- 1,3,7-Trimethyluric acid <=> 3,6,8-Trimethylallantoin. 1,3,7-Trimethyluric acid + Oxygen + 2 H2O <=> 3,6,8-Trimethylallantoin + CO2 + Hydrogen peroxide (R07981, EC 1.7.3.3). Catalysed by urate oxidase: 108565014.
- 3'-Phosphoadenylyl sulfate <=> Adenylyl sulfate. 3'-Phosphoadenylyl sulfate + H2O <=> Adenylyl sulfate + Orthophosphate (R00508, EC 3.1.3.7). Catalysed by 3'(2'), 5'-bisphosphate nucleotidase: 108556779; Golgi-resident PAP phosphatase: 108563603.
- Sulfite <=> Sulfate. Sulfite + Oxygen + H2O <=> Sulfate + Hydrogen peroxide (R00533, EC 1.8.3.1). Catalysed by sulfite oxidase: shop (108565892).
- Hydrogen sulfide <=> S-Sulfanylglutathione. Hydrogen sulfide + Glutathione + Quinone <=> S-Sulfanylglutathione + Hydroquinone (R11929, EC 1.8.5.8). Catalysed by eukaryotic sulfide quinone oxidoreductase: Sqor (108557478).
- S-Sulfanylglutathione <=> Sulfite. S-Sulfanylglutathione + Oxygen + H2O <=> Glutathione + Sulfite (R08678, EC 1.13.11.18). Catalysed by sulfur dioxygenase: 108559405.
- Methanethiol <=> Hydrogen sulfide. Methanethiol + Oxygen + H2O <=> Hydrogen sulfide + Formaldehyde + Hydrogen peroxide (R01851, EC 1.8.3.4). Catalysed by methanethiol oxidase: 108557176, 108557178, 108557179, 108562033, 108564105.
- D-Glucose 1-phosphate <=> UDP-glucose. UTP + D-Glucose 1-phosphate <=> Diphosphate + UDP-glucose (R00289, EC 2.7.7.9). Catalysed by UTP--glucose-1-phosphate uridylyltransferase: 108567893.
- UDP-glucose <=> UDP-glucuronate. UDP-glucose + H2O + 2 NAD+ <=> UDP-glucuronate + 2 NADH + 2 H+ (R00286, EC 1.1.1.22). Catalysed by UDPglucose 6-dehydrogenase: 108562381, 108565034.
- O-Phospho-L-serine <=> L-Serine. O-Phospho-L-serine + H2O <=> L-Serine + Orthophosphate (R00582, EC 3.1.3.3). Catalysed by phosphoserine phosphatase: 108568011.
- Ethanol <=> Acetaldehyde. Ethanol + NADP+ <=> Acetaldehyde + NADPH + H+ (R00746, EC 1.1.1.2). Catalysed by alcohol dehydrogenase (NADP+): 108565711, 108566135, 108567875.
- Ethanol <=> Acetaldehyde. Ethanol + NAD+ <=> Acetaldehyde + NADH + H+ (R00754, EC 1.1.1.1). Catalysed by S-(hydroxymethyl)glutathione dehydrogenase / alcohol dehydrogenase: Fdh.
- D-Fructose 1-phosphate <=> Glycerone phosphate. D-Fructose 1-phosphate <=> Glycerone phosphate + D-Glyceraldehyde (R02568, EC 4.1.2.13). Catalysed by fructose-bisphosphate aldolase, class I: 108568540.
- alpha-D-Glucose <=> beta-D-Glucose (R01602, EC 5.1.3.3). Catalysed by aldose 1-epimerase: 108556747.
- D-Glucono-1,5-lactone <=> D-Gluconic acid. D-Glucono-1,5-lactone + H2O <=> D-Gluconic acid (R01519, EC 3.1.1.17). Catalysed by gluconolactonase: 108568659, 108568681, 108568693.
- beta-D-Glucose <=> beta-D-Glucose 6-phosphate. ATP + beta-D-Glucose <=> ADP + beta-D-Glucose 6-phosphate (R01600, EC 2.7.1.1). Catalysed by hexokinase: 108565519.
- alpha-D-Glucose <=> alpha-D-Glucose 6-phosphate. ATP + alpha-D-Glucose <=> ADP + alpha-D-Glucose 6-phosphate (R01786, EC 2.7.1.1). Catalysed by hexokinase: 108565519.
- D-Glucose 1-phosphate <=> alpha-D-Glucose 6-phosphate (R00959, EC 5.4.2.2). Catalysed by phosphoglucomutase: Pgm1 (108569356); phosphoglucomutase / phosphopentomutase: 108566414.
- Butanoyl-CoA <=> Crotonoyl-CoA. Butanoyl-CoA + FAD <=> FADH2 + Crotonoyl-CoA (R01175, EC 1.3.8.1). Catalysed by butyryl-CoA dehydrogenase: Arc42 (108564815).
- Benzoyl phosphate <=> Benzoate. Benzoyl phosphate + H2O <=> Benzoate + Orthophosphate (R01421, EC 3.6.1.7). Catalysed by acylphosphatase: 108565527, 108566422, 108567909.
- Pyridoxamine <=> Pyridoxal. Pyridoxamine + H2O + Oxygen <=> Pyridoxal + Ammonia + Hydrogen peroxide (R01710, EC 1.4.3.5). Catalysed by pyridoxamine 5'-phosphate oxidase: 108568518.
- Pyridoxine <=> Pyridoxal. Pyridoxine + Oxygen <=> Pyridoxal + Hydrogen peroxide (R01711, EC 1.4.3.5). Catalysed by pyridoxamine 5'-phosphate oxidase: 108568518.
- L-Threonine <=> Glycine. L-Threonine <=> Glycine + Acetaldehyde (R00751, EC 4.1.2.48). Catalysed by threonine aldolase: 108556705.
- (S)-Lactate <=> Pyruvate. (S)-Lactate + NAD+ <=> Pyruvate + NADH + H+ (R00703, EC 1.1.1.27). Catalysed by L-lactate dehydrogenase: 108565495, 108565503.
- epsilon-Caprolactone <=> 6-Hydroxyhexanoic acid. epsilon-Caprolactone + H2O <=> 6-Hydroxyhexanoic acid (R03751, EC 3.1.1.17). Catalysed by gluconolactonase: 108568659, 108568681, 108568693.
- 6-Hydroxyhexanoic acid <=> Adipate semialdehyde. 6-Hydroxyhexanoic acid + NADP+ <=> Adipate semialdehyde + NADPH + H+ (R05231, EC 1.1.1.2). Catalysed by alcohol dehydrogenase (NADP+): 108565711, 108566135, 108567875.
- 3-Hydroxy-3-(4-methylpent-3-en-1-yl)glutaryl-CoA <=> 7-Methyl-3-oxo-6-octenoyl-CoA. 3-Hydroxy-3-(4-methylpent-3-en-1-yl)glutaryl-CoA <=> 7-Methyl-3-oxo-6-octenoyl-CoA + Acetate (R08090, EC 4.1.3.4). Catalysed by hydroxymethylglutaryl-CoA lyase: 108566810.
- 3-Hydroxy-5-methylhex-4-enoyl-CoA <=> 5-Methyl-3-oxo-4-hexenoyl-CoA. 3-Hydroxy-5-methylhex-4-enoyl-CoA + NAD+ <=> 5-Methyl-3-oxo-4-hexenoyl-CoA + NADH + H+ (R08094, EC 1.1.1.35). Catalysed by 3-hydroxyacyl-CoA dehydrogenase: 108563366.
- O-Phospho-L-serine <=> 3-Phosphonooxypyruvate. O-Phospho-L-serine + 2-Oxoglutarate <=> 3-Phosphonooxypyruvate + L-Glutamate (R04173, EC 2.6.1.52). Catalysed by phosphoserine aminotransferase: 108560353.
- Chloroacetaldehyde <=> Chloroacetic acid. Chloroacetaldehyde + NAD+ + H2O <=> Chloroacetic acid + NADH + H+ (R05286, EC 1.2.1.3). Catalysed by aldehyde dehydrogenase (NAD+): 108566612, 108566979, 108569720.
- trans-3-Chloro-2-propene-1-ol <=> trans-3-Chloroallyl aldehyde. trans-3-Chloro-2-propene-1-ol + NAD+ <=> trans-3-Chloroallyl aldehyde + NADH + H+ (R05233, EC 1.1.1.1). Catalysed by S-(hydroxymethyl)glutathione dehydrogenase / alcohol dehydrogenase: Fdh.
- trans-3-Chloroallyl aldehyde <=> trans-3-Chloroacrylic acid. trans-3-Chloroallyl aldehyde + H2O <=> trans-3-Chloroacrylic acid + 2 H+ (R05237, EC 1.2.1.3). Catalysed by aldehyde dehydrogenase (NAD+): 108566612, 108566979, 108569720.
- cis-3-Chloro-2-propene-1-ol <=> cis-3-Chloroallyl aldehyde. cis-3-Chloro-2-propene-1-ol + NAD+ <=> cis-3-Chloroallyl aldehyde + NADH + H+ (R05234, EC 1.1.1.1). Catalysed by S-(hydroxymethyl)glutathione dehydrogenase / alcohol dehydrogenase: Fdh.
- cis-3-Chloroallyl aldehyde <=> cis-3-Chloroacrylic acid. cis-3-Chloroallyl aldehyde + H2O <=> cis-3-Chloroacrylic acid + 2 H+ (R05238, EC 1.2.1.3). Catalysed by aldehyde dehydrogenase (NAD+): 108566612, 108566979, 108569720.
- 1-Hydroxymethylnaphthalene <=> 1-Naphthaldehyde. 1-Hydroxymethylnaphthalene + NAD+ <=> 1-Naphthaldehyde + NADH + H+ (R06917, EC 1.1.1.1). Catalysed by S-(hydroxymethyl)glutathione dehydrogenase / alcohol dehydrogenase: Fdh.
- (2-Naphthyl)methanol <=> 2-Naphthaldehyde. (2-Naphthyl)methanol + NAD+ <=> 2-Naphthaldehyde + NADH + H+ (R06927, EC 1.1.1.1). Catalysed by S-(hydroxymethyl)glutathione dehydrogenase / alcohol dehydrogenase: Fdh.
- L-Fuconate <=> 2-Dehydro-3-deoxy-L-fuconate. L-Fuconate <=> 2-Dehydro-3-deoxy-L-fuconate + H2O (R03688, EC 4.2.1.68). Catalysed by L-fuconate dehydratase: 108563920.

## Other genes on the map
- 108560708: alpha-methylacyl-CoA racemase-like [K01796; EC 5.1.99.4]
- 108560711: alpha-methylacyl-CoA racemase-like [K01796; EC 5.1.99.4]

## Modules complete in this genome
- Pentose phosphate pathway (Pentose phosphate cycle) (M00004)
- Pentose phosphate pathway, oxidative phase, glucose-6P => ribulose-5P (M00006)
- Pentose phosphate pathway, non-oxidative phase, fructose-6P => ribose-5P (M00007)
